trehalose degradation I (low osmolarity) in Lactiplantibacillus plantarum WCFS1
Subsystem of Generated from BioCyc Pathway/Genome Database (SystemsBioinformatics/pub-data), a genome-scale metabolic model of Lactiplantibacillus plantarum WCFS1. It holds 18 reactions and 1 gene.
The model file names no subsystems; reactions are grouped by the subsystem or pathway that their identifiers have in BiGG, VMH, KEGG or MetaCyc, so a group may be only a fragment of its pathway.

1. TRE6PHYDRO-RXN-TREHALOSE-6P/WATER//GLC-6-P/ALPHA-GLUCOSE.42., EC 3.2.1.93
   alpha,alpha-trehalose 6-phosphate + H2O → beta-D-glucose 6-phosphate + alpha-D-glucopyranose  (CCO-CYTOSOL)
   Genes: lp_0263
   Note: BIOCYC: TRE6PHYDRO-RXN

2. GLUCOKIN-RXN-ALPHA-GLUCOSE/ATP//GLC-6-P/ADP/PROTON.38., EC 2.7.1.1, 2.7.1.2
   alpha-D-glucopyranose + ATP → beta-D-glucose 6-phosphate + ADP + H+  (CCO-CYTOSOL)
   Note: BIOCYC: GLUCOKIN-RXN

3. GLUCOKIN-RXN-ALPHA-GLUCOSE/ATP//ALPHA-GLC-6-P/ADP/PROTON.44., EC 2.7.1.1, 2.7.1.2
   alpha-D-glucopyranose + ATP → alpha-D-glucose 6-phosphate + ADP + H+  (CCO-CYTOSOL)
   Note: BIOCYC: GLUCOKIN-RXN

4. GLUCOKIN-RXN-ALPHA-GLUCOSE/ATP//D-glucopyranose-6-phosphate/ADP/PROTON.58., EC 2.7.1.1, 2.7.1.2
   alpha-D-glucopyranose + ATP → D-glucopyranose 6-phosphate + ADP + H+  (CCO-CYTOSOL)
   Note: BIOCYC: GLUCOKIN-RXN

5. TRE6PHYDRO-RXN-TREHALOSE-6P/WATER//GLC-6-P/GLC.32., EC 3.2.1.93
   alpha,alpha-trehalose 6-phosphate + H2O → beta-D-glucopyranose + beta-D-glucose 6-phosphate  (CCO-CYTOSOL)
   Genes: lp_0263
   Note: BIOCYC: TRE6PHYDRO-RXN

6. GLUCOKIN-RXN-GLC/ATP//GLC-6-P/ADP/PROTON.28., EC 2.7.1.1, 2.7.1.2
   beta-D-glucopyranose + ATP → beta-D-glucose 6-phosphate + ADP + H+  (CCO-CYTOSOL)
   Note: BIOCYC: GLUCOKIN-RXN

7. GLUCOKIN-RXN-GLC/ATP//ALPHA-GLC-6-P/ADP/PROTON.34., EC 2.7.1.1, 2.7.1.2
   beta-D-glucopyranose + ATP → alpha-D-glucose 6-phosphate + ADP + H+  (CCO-CYTOSOL)
   Note: BIOCYC: GLUCOKIN-RXN

8. GLUCOKIN-RXN-GLC/ATP//D-glucopyranose-6-phosphate/ADP/PROTON.48., EC 2.7.1.1, 2.7.1.2
   beta-D-glucopyranose + ATP → D-glucopyranose 6-phosphate + ADP + H+  (CCO-CYTOSOL)
   Note: BIOCYC: GLUCOKIN-RXN

9. TRE6PHYDRO-RXN-TREHALOSE-6P/WATER//GLC-6-P/Glucopyranose.42., EC 3.2.1.93
   alpha,alpha-trehalose 6-phosphate + H2O → D-glucopyranose + beta-D-glucose 6-phosphate  (CCO-CYTOSOL)
   Genes: lp_0263
   Note: BIOCYC: TRE6PHYDRO-RXN

10. GLUCOKIN-RXN-Glucopyranose/ATP//GLC-6-P/ADP/PROTON.38., EC 2.7.1.1, 2.7.1.2
   D-glucopyranose + ATP → beta-D-glucose 6-phosphate + ADP + H+  (CCO-CYTOSOL)
   Note: BIOCYC: GLUCOKIN-RXN

11. GLUCOKIN-RXN-Glucopyranose/ATP//ALPHA-GLC-6-P/ADP/PROTON.44., EC 2.7.1.1, 2.7.1.2
   D-glucopyranose + ATP → alpha-D-glucose 6-phosphate + ADP + H+  (CCO-CYTOSOL)
   Note: BIOCYC: GLUCOKIN-RXN

12. ATP:D-glucose 6-phosphotransferase, EC 2.7.1.1, 2.7.1.2
   D-glucopyranose + ATP → D-glucopyranose 6-phosphate + ADP + H+  (CCO-CYTOSOL)
   Note: BIOCYC: GLUCOKIN-RXN

13. TRE6PHYDRO-RXN-TREHALOSE-6P/WATER//ALPHA-GLC-6-P/ALPHA-GLUCOSE.48., EC 3.2.1.93
   alpha,alpha-trehalose 6-phosphate + H2O → alpha-D-glucose 6-phosphate + alpha-D-glucopyranose  (CCO-CYTOSOL)
   Genes: lp_0263
   Note: BIOCYC: TRE6PHYDRO-RXN

14. TRE6PHYDRO-RXN-TREHALOSE-6P/WATER//ALPHA-GLC-6-P/GLC.38., EC 3.2.1.93
   alpha,alpha-trehalose 6-phosphate + H2O → alpha-D-glucose 6-phosphate + beta-D-glucopyranose  (CCO-CYTOSOL)
   Genes: lp_0263
   Note: BIOCYC: TRE6PHYDRO-RXN

15. TRE6PHYDRO-RXN-TREHALOSE-6P/WATER//ALPHA-GLC-6-P/Glucopyranose.48., EC 3.2.1.93
   alpha,alpha-trehalose 6-phosphate + H2O → alpha-D-glucose 6-phosphate + D-glucopyranose  (CCO-CYTOSOL)
   Genes: lp_0263
   Note: BIOCYC: TRE6PHYDRO-RXN

16. TRE6PHYDRO-RXN-TREHALOSE-6P/WATER//D-glucopyranose-6-phosphate/ALPHA-GLUCOSE.62., EC 3.2.1.93
   alpha,alpha-trehalose 6-phosphate + H2O → D-glucopyranose 6-phosphate + alpha-D-glucopyranose  (CCO-CYTOSOL)
   Genes: lp_0263
   Note: BIOCYC: TRE6PHYDRO-RXN

17. TRE6PHYDRO-RXN-TREHALOSE-6P/WATER//D-glucopyranose-6-phosphate/GLC.52., EC 3.2.1.93
   alpha,alpha-trehalose 6-phosphate + H2O → D-glucopyranose 6-phosphate + beta-D-glucopyranose  (CCO-CYTOSOL)
   Genes: lp_0263
   Note: BIOCYC: TRE6PHYDRO-RXN

18. alpha,alpha-Trehalose-6-phosphate phosphoglucohydrolase, EC 3.2.1.93
   alpha,alpha-trehalose 6-phosphate + H2O → D-glucopyranose 6-phosphate + D-glucopyranose  (CCO-CYTOSOL)
   Genes: lp_0263
   Note: BIOCYC: TRE6PHYDRO-RXN